One subsystem of Path2Models BMID000000140890, a genome-scale metabolic model of Chlamydophila pneumoniae TW-183: 60 reactions and 39 genes.
The model assigns no subsystems; reactions are grouped by the KEGG pathway of their KEGG reaction, so a group may be only a fragment of its pathway. Arrows are two-way because the pipeline did not curate directions.

1. ATP:UMP phosphotransferase, EC 2.7.4.14, 2.7.4.22, 2.7.4.25, 2.7.4.4
   UDP + ADP <-> ATP + UMP(2-)  (intracellular)
   Genes: pyrH or cmk or MetaCyc_GH4N_744_MONOMER or MetaCyc_GH4N_602_MONOMER

2. ATP:uridine 5'-phosphotransferase, EC 2.7.1.48
   H(+) + ADP + UMP(2-) <-> uridine + ATP  (intracellular)
   Genes: udk or MetaCyc_GH4N_786_MONOMER

3. UTP:uridine 5'-phosphotransferase, EC 2.7.1.48
   2 H(+) + UDP + UMP(2-) <-> UTP (3-) + uridine  (intracellular)
   Genes: udk

4. GTP:uridine 5'-phosphotransferase, EC 2.7.1.48
   H(+) + uridine + GTP <-> H(+) + GDP(2-) + UMP(2-)  (intracellular)
   Genes: udk or MetaCyc_GH4N_786_MONOMER

5. GTP:cytidine 5'-phosphotransferase, EC 2.7.1.-, 2.7.1.48
   H(+) + cytidine + GTP <-> H(+) + GDP(2-) + CMP  (intracellular)
   Genes: udk

6. ITP:uridine 5'-phosphotransferase, EC 2.7.1.48
   2 H(+) + UMP(2-) + IDP <-> uridine + ITP(3-)  (intracellular)
   Genes: udk

7. ITP:cytidine 5'-phosphotransferase, EC 2.7.1.48
   2 H(+) + CMP + IDP <-> cytidine + ITP(3-)  (intracellular)
   Genes: udk

8. ATP:cytidine 5'-phosphotransferase, EC 2.7.1.-, 2.7.1.48, 2.7.1.76
   H(+) + CMP + ADP <-> ATP + cytidine  (intracellular)
   Genes: udk

9. UTP:cytidine 5'-phosphotransferase, EC 2.7.1.48
   2 H(+) + UDP + CMP <-> UTP (3-) + cytidine  (intracellular)
   Genes: udk

10. dATP:cytidine 5'-phosphotransferase, EC 2.7.1.48
   H(+) + CMP + dADP <-> dATP + cytidine  (intracellular)
   Genes: udk

11. dGTP:cytidine 5'-phosphotransferase, EC 2.7.1.48
   2 H(+) + CMP + dGDP <-> cytidine + dGTP(3-)  (intracellular)
   Genes: udk

12. dTTP:cytidine 5'-phosphotransferase, EC 2.7.1.48
   2 H(+) + dTDP + CMP <-> cytidine + dTTP(3-)  (intracellular)
   Genes: udk

13. dCTP:cytidine 5'-phosphotransferase, EC 2.7.1.48
   2 H(+) + CMP + dCDP <-> cytidine + dCTP(3-)  (intracellular)
   Genes: udk

14. dUTP:cytidine 5'-phosphotransferase, EC 2.7.1.48
   2 H(+) + CMP + dUDP <-> cytidine + dUTP(3-)  (intracellular)
   Genes: udk

15. Cytidine-5'-monophosphate phosphohydrolase, EC 3.1.3.1, 3.1.3.2, 3.1.3.5
   H2O + CMP <-> cytidine + phosphate  (intracellular)
   Genes: surE

16. Cytidine aminohydrolase, EC 3.5.4.5
   H(+) + H2O + cytidine <-> NH4(+) + uridine  (intracellular)

17. CTP aminohydrolase, EC 3.5.4.13
   H(+) + H2O + CTP(3-) <-> UTP (3-) + NH4(+)  (intracellular)
   Genes: dcd

18. UTP:ammonia ligase (ADP-forming), EC 6.3.4.2
   2 H(+) + CTP(3-) + ADP + phosphate <-> UTP (3-) + NH4(+) + ATP  (intracellular)
   Genes: CPB_RS01200

19. dCTP aminohydrolase, EC 3.5.4.13, 3.5.4.14
   H(+) + H2O + dCTP(3-) <-> NH4(+) + dUTP(3-)  (intracellular)
   Genes: dcd or MetaCyc_GH4N_415_MONOMER

20. dUTP:uridine 5'-phosphotransferase, EC 2.7.1.48
   2 H(+) + dUDP + UMP(2-) <-> uridine + dUTP(3-)  (intracellular)
   Genes: udk

21. dUTP nucleotidohydrolase, EC 3.6.1.19, 3.6.1.23
   H2O + dUTP(3-) <-> H(+) + diphosphate(3-) + dUMP  (intracellular)
   Genes: dut or rdgB or MetaCyc_GH4N_60_MONOMER

22. ATP:dUMP phosphotransferase, EC 2.7.4.14, 2.7.4.22, 2.7.4.25, 2.7.4.4, 2.7.4.9, 2.7.4.-
   dUDP + ADP <-> dUMP + ATP  (intracellular)
   Genes: tmk

23. 5,10-Methylenetetrahydrofolate:dUMP C-methyltransferase, EC 2.1.1.45
   (6R)-5,10-methylenetetrahydrofolate + dUMP <-> dTMP + dihydrofolate(2-)  (intracellular)

24. ATP:dTMP phosphotransferase, EC 2.7.4.12, 2.7.4.9
   dTDP + ADP <-> dTMP + ATP  (intracellular)
   Genes: tmk or MetaCyc_GH4N_292_MONOMER

25. Thymidylate 5'-phosphohydrolase, EC 3.1.3.35, 3.1.3.5
   H2O + dTMP <-> thymidine + phosphate  (intracellular)
   Genes: surE

26. ATP:thymidine 5'-phosphotransferase, EC 2.7.1.21
   H(+) + dTMP + ADP <-> ATP + thymidine  (intracellular)

27. thymidine:phosphate deoxy-alpha-D-ribosyltransferase, EC 2.4.2.2, 2.4.2.4
   thymidine + phosphate <-> thymine + 2-deoxy-alpha-D-ribose 1-phosphate(2-)  (intracellular)

28. Orotidine-5'-phosphate:diphosphate phospho-alpha-D-ribosyl-transferase, EC 2.4.2.10
   orotate + 5-phosphoribosyl diphosphate <-> diphosphate(3-) + orotidine 5'-phosphate(3-)  (intracellular)
   Genes: CPB_RS03105 or MetaCyc_GH4N_647_MONOMER

29. orotidine-5'-phosphate carboxy-lyase (UMP-forming), EC 4.1.1.23
   H(+) + orotidine 5'-phosphate(3-) <-> CO(2) + UMP(2-)  (intracellular)
   Genes: MetaCyc_GH4N_647_MONOMER

30. dATP:uridine 5'-phosphotransferase, EC 2.7.1.48
   H(+) + dADP + UMP(2-) <-> dATP + uridine  (intracellular)
   Genes: udk

31. dGTP:uridine 5'-phosphotransferase, EC 2.7.1.48
   2 H(+) + dGDP + UMP(2-) <-> uridine + dGTP(3-)  (intracellular)
   Genes: udk

32. dTTP:uridine 5'-phosphotransferase, EC 2.7.1.48
   2 H(+) + dTDP + UMP(2-) <-> uridine + dTTP(3-)  (intracellular)
   Genes: udk

33. deoxythymidine triphosphate:DNA deoxynucleotidyltransferase (DNA-directed), EC 2.7.7.7
   diphosphate(3-) + DNA <-> dTTP(3-) + DNA  (intracellular)
   Genes: dnaX or CPB_RS01400 or dnaN or CPB_RS01955 or CPB_RS02090 or polA or CPB_RS03350 or dnaE

34. Deoxycytidine triphosphate:DNA deoxynucleotidyltransferase (DNA-directed), EC 2.7.7.7
   diphosphate(3-) + DNA <-> dCTP(3-) + DNA  (intracellular)
   Genes: dnaX or CPB_RS01400 or dnaN or CPB_RS01955 or CPB_RS02090 or polA or CPB_RS03350 or dnaE

35. dCTP:uridine 5'-phosphotransferase, EC 2.7.1.48
   2 H(+) + dCDP + UMP(2-) <-> uridine + dCTP(3-)  (intracellular)
   Genes: udk

36. ATP:dCDP phosphotransferase, EC 2.7.4.6
   H(+) + ATP + dCDP <-> dCTP(3-) + ADP  (intracellular)
   Genes: ndk or MetaCyc_GH4N_661_MONOMER

37. Uridine 5'-monophosphate phosphohydrolase, EC 3.1.3.1, 3.1.3.2, 3.1.3.25, 3.1.3.31, 3.1.3.5, 3.1.4.16
   H2O + UMP(2-) <-> uridine + phosphate  (intracellular)
   Genes: surE

38. Uridine:phosphate alpha-D-ribosyltransferase, EC 2.4.2.2, 2.4.2.3
   uridine + phosphate <-> uracil + alpha-D-ribose 1-phosphate(2-)  (intracellular)

39. Cytosine aminohydrolase, EC 3.5.4.1
   H(+) + H2O + cytosine <-> NH4(+) + uracil  (intracellular)
   Genes: MetaCyc_GH4N_1074_MONOMER

40. UMP:diphosphate phospho-alpha-D-ribosyltransferase, EC 2.4.2.9
   uracil + 5-phosphoribosyl diphosphate <-> diphosphate(3-) + UMP(2-)  (intracellular)

41. UTP:RNA uridylyltransferase, EC 2.7.7.48, 2.7.7.52, 2.7.7.6
   diphosphate(3-) + A 3'-phosphopolynucleotide <-> UTP (3-) + A 3'-phosphopolynucleotide  (intracellular)
   Genes: rpoB or rpoC or CPB_RS03205

42. polyribonucleotide:phosphate uridylyltransferase, EC 2.7.7.8
   UDP + A 3'-phosphopolynucleotide <-> A 3'-phosphopolynucleotide + phosphate  (intracellular)
   Genes: pnp

43. CTP:RNA cytidylyltransferase (DNA-directed), EC 2.7.7.48, 2.7.7.6
   A 3'-phosphopolynucleotide + CTP(3-) <-> diphosphate(3-) + A 3'-phosphopolynucleotide  (intracellular)
   Genes: rpoB or rpoC or CPB_RS03205

44. polyribonucleotide:phosphate cytidylyltransferase, EC 2.7.7.8
   CDP + A 3'-phosphopolynucleotide <-> A 3'-phosphopolynucleotide + phosphate  (intracellular)
   Genes: pnp

45. Uridine triphosphate pyrophosphohydrolase, EC 3.1.3.31, 3.1.4.1, 3.6.1.19, 3.6.1.23, 3.6.1.8, 3.6.1.9
   H(+) + diphosphate(3-) + UMP(2-) <-> UTP (3-) + H2O  (intracellular)
   Genes: rdgB

46. ATP:UDP phosphotransferase, EC 2.7.4.6
   H(+) + UDP + ATP <-> UTP (3-) + ADP  (intracellular)
   Genes: ndk

47. UTP:L-glutamine amido-ligase (ADP-forming), EC 6.3.4.2
   2 H(+) + CTP(3-) + ADP + L-glutamate + phosphate <-> UTP (3-) + H2O + ATP + L-glutamine zwitterion  (intracellular)
   Genes: CPB_RS01200 or MetaCyc_GH4N_250_MONOMER

48. hydrogen-carbonate:L-glutamine amido-ligase (ADP-forming, carbamate-phosphorylating), EC 6.3.5.5
   H2O + 2 ATP + L-glutamine zwitterion + bicarbonate <-> 2 H(+) + carbamoyl phosphate(2-) + 2 ADP + L-glutamate + phosphate  (intracellular)

49. carbamoyl-phosphate:L-aspartate carbamoyltransferase, EC 2.1.3.2
   H(+) + N-carbamoyl-L-aspartate(2-) + phosphate <-> carbamoyl phosphate(2-) + L-aspartate(1-)  (intracellular)

50. ATP:dTDP phosphotransferase, EC 2.7.4.6
   H(+) + dTDP + ATP <-> dTTP(3-) + ADP  (intracellular)
   Genes: ndk or MetaCyc_GH4N_661_MONOMER

51. ATP:dUDP phosphotransferase, EC 2.7.4.6
   H(+) + ATP + dUDP <-> dUTP(3-) + ADP  (intracellular)
   Genes: ndk or MetaCyc_GH4N_661_MONOMER

52. ATP:CDP phosphotransferase, EC 2.7.4.3, 2.7.4.6
   H(+) + CDP + ATP <-> CTP(3-) + ADP  (intracellular)
   Genes: ndk or MetaCyc_GH4N_661_MONOMER

53. ATP:CMP phosphotransferase, EC 2.7.4.14, 2.7.4.25, 2.7.4.3
   CDP + ADP <-> ATP + CMP  (intracellular)
   Genes: cmk or MetaCyc_GH4N_602_MONOMER

54. (S)-dihydroorotate amidohydrolase, EC 3.5.2.3
   H2O + (S)-dihydroorotate <-> H(+) + N-carbamoyl-L-aspartate(2-)  (intracellular)

55. 2'-Deoxyuridine 5'-diphosphate:oxidized-thioredoxin 2'-oxidoreductase, EC 1.17.4.1
   thioredoxin + UDP <-> thioredoxin disulfide + H2O + dUDP  (intracellular)
   Genes: CPB_RS05085 or CPB_RS05090 or MetaCyc_GH4N_1054_MONOMER or MetaCyc_GH4N_1055_MONOMER

56. NADPH:oxidized-thioredoxin oxidoreductase, EC 1.6.4.5, 1.8.1.9
   H(+) + thioredoxin disulfide + NADPH <-> thioredoxin + NADP(+)  (intracellular)
   Genes: trxB or MetaCyc_GH4N_335_MONOMER

57. 2'-Deoxycytidine diphosphate:oxidized-thioredoxin 2'-oxidoreductase, EC 1.17.4.1
   thioredoxin + CDP <-> thioredoxin disulfide + H2O + dCDP  (intracellular)
   Genes: CPB_RS05085 or CPB_RS05090

58. ATP:dCMP phosphotransferase, EC 2.7.4.14, 2.7.4.25, 2.7.4.-
   dCDP + ADP <-> dCMP(2-) + ATP  (intracellular)
   Genes: cmk or MetaCyc_GH4N_602_MONOMER

59. 2'-Deoxycytidine 5'-monophosphate phosphohydrolase, EC 3.1.3.-, 3.1.3.5
   H2O + dCMP(2-) <-> 2'-deoxycytidine + phosphate  (intracellular)
   Genes: surE

60. dCDP nucleotidohydrolase, EC 3.6.1.12, 3.6.1.15, 3.6.1.19, 3.6.1.6, 3.6.1.9
   H2O + dCDP <-> H(+) + dCMP(2-) + phosphate  (intracellular)
   Genes: cmk

Subsystem: Pyrimidine metabolism